UMP biosynthesis III in Acidaminococcus intestini
Subsystem of Generated by homology with MetaCyc database (JunGeng/Microbiota-D3), a genome-scale metabolic model of Acidaminococcus intestini. It holds 5 reactions and 7 genes.

1. dihydroorotase;dihydrooratase, EC 3.5.2.3
   (S)-dihydroorotate + H2O <=> N-carbamoyl-L-aspartate + H+  (system)
   Genes: NQ562_RS06340

2. aspartate carbamoyltransferase;aspartate transcarbamylase, EC 2.1.3.2
   carbamoyl phosphate + L-aspartate <=> N-carbamoyl-L-aspartate + H+ + phosphate  (system)
   Genes: NQ562_RS06345

3. carbamoyl phosphate synthase;carbamoyl-phosphate synthetase;carbamoyl phosphate synthetase;glutamine-dependent carbamoyl-phosphate synthase;carbamoyl-phosphate synthase (glutamine-hydrolysing), EC 6.3.5.5
   2 ATP + L-glutamine + hydrogencarbonate + H2O => 2 ADP + carbamoyl phosphate + L-glutamate + 2 H+ + phosphate  (system)
   Genes: carB or carA

4. orotidine-5'-phosphate decarboxylase;orotidine 5'-phosphate decarboxylase, EC 4.1.1.23
   orotidine 5'-phosphate + H+ => CO2 + UMP  (system)
   Genes: pyrF

5. dihydroorotate dehydrogenase, EC 1.3.1.14
   (S)-dihydroorotate + NAD+ => NADH + orotate + H+  (system)
   Genes: NQ562_RS06320 or NQ562_RS06325